palmitate biosynthesis II (bacteria and plants) in an organism or community that the file does not name
Subsystem of Oxford Tomato Core Model (ljs1002/Shameer-et-al-Predicting-metabolism-during-growth-by-osmotic-cell-expansion), a genome-scale metabolic model of an organism or community that the file does not name. It holds 28 reactions.

- Acetoacetyl_ACPs + H+ + NADPH => NADP + Beta 3 hydroxybutyryl ACPs in the plastid. RXN-9514:3-oxoacyl-[acyl-carrier protein] reductase (EC 1.1.1.100), no gene assigned.
- Beta 3 hydroxybutyryl ACPs <=> H2O + Crotonyl_ACPs in the plastid. 4.2.1.58-RXN:Crotonoyl-[acyl-carrier protein] hydratase, no gene assigned.
- NADH + Crotonyl_ACPs + H+ => NAD + Butanoyl_ACPs in the plastid. RXN-9657:Enoyl-[acyl-carrier protein] reductase (NADH) (EC 1.3.1.9), no gene assigned.
- H+ + Butanoyl_ACPs + MALONYL_ACP => ACP + 3 oxo hexanoyl ACPs + CARBON-DIOXIDE in the plastid. RXN-9516:3-oxoacyl-[acyl-carrier protein] synthase (EC 2.3.1.41), no gene assigned.
- NADPH + H+ + 3 oxo hexanoyl ACPs => NADP + R 3 hydroxyhexanoyl ACPs in the plastid. RXN-9518:3-oxoacyl-[acyl-carrier protein] reductase (EC 1.1.1.100), no gene assigned.
- R 3 hydroxyhexanoyl ACPs => H2O + Hex 2 enoyl ACPs in the plastid. RXN-9520:3-hydroxydecanoyl-[acyl-carrier protein] dehydratase (EC 4.2.1.59), no gene assigned.
- H+ + Hex 2 enoyl ACPs + NADH => Hexanoyl_ACPs + NAD in the plastid. RXN-9658:Enoyl-[acyl-carrier protein] reductase (NADPH, B-specific) (EC 1.3.1.9), no gene assigned.
- Hexanoyl_ACPs + H+ + MALONYL_ACP => ACP + 3 Oxo octanoyl ACPs + CARBON-DIOXIDE in the plastid. RXN-9523:3-oxoacyl-[acyl-carrier protein] synthase (EC 2.3.1.41), no gene assigned.
- NADPH + H+ + 3 Oxo octanoyl ACPs => 3 Hydroxy octanoyl ACPs + NADP in the plastid. RXN-9524:3-oxoacyl-[acyl-carrier protein] reductase (EC 1.1.1.100), no gene assigned.
- 3 Hydroxy octanoyl ACPs => H2O + 2 Octenoyl ACPs in the plastid. 4.2.1.59-RXN:3-hydroxyoctanoyl-[acyl-carrier protein] dehydratase, no gene assigned.
- NADH + H+ + 2 Octenoyl ACPs => Octanoyl_ACPs + NAD in the plastid. RXN-9659:Enoyl-[acyl-carrier protein] reductase (NADPH, B-specific) (EC 1.3.1.9), no gene assigned.
- MALONYL_ACP + H+ + Octanoyl_ACPs => 3 oxo decanoyl ACPs + CARBON-DIOXIDE + ACP in the plastid. RXN-9527:3-oxoacyl-[acyl-carrier protein] synthase (EC 2.3.1.41), no gene assigned.
- H+ + 3 oxo decanoyl ACPs + NADPH => NADP + Beta hydroxydecanoyl ACPs in the plastid. RXN-9528:3-oxoacyl-[acyl-carrier protein] reductase (EC 1.1.1.100), no gene assigned.
- Beta hydroxydecanoyl ACPs => Trans D2 decenoyl ACPs + H2O in the plastid. RXN-9655:NIL (EC 4.2.1.59), no gene assigned.
- NADH + Trans D2 decenoyl ACPs + H+ => Decanoyl_ACPs + NAD in the plastid. RXN-9660:Enoyl-[acyl-carrier protein] reductase (NADPH, B-specific) (EC 1.3.1.9), no gene assigned.
- H+ + MALONYL_ACP + Decanoyl_ACPs => ACP + 3 oxo dodecanoyl ACPs + CARBON-DIOXIDE in the plastid. RXN-9531:3-oxoacyl-[acyl-carrier protein] synthase (EC 2.3.1.41), no gene assigned.
- NADPH + 3 oxo dodecanoyl ACPs + H+ => R 3 hydroxydodecanoyl ACPs + NADP in the plastid. RXN-9532:3-oxoacyl-[acyl-carrier protein] reductase (EC 1.1.1.100), no gene assigned.
- R 3 hydroxydodecanoyl ACPs => H2O + Dodec 2 enoyl ACPs in the plastid. RXN-9533:3-hydroxyoctanoyl-[acyl-carrier protein] dehydratase (EC 4.2.1.59), no gene assigned.
- Dodec 2 enoyl ACPs + H+ + NADH => NAD + Dodecanoyl_ACPs in the plastid. RXN-9661:Enoyl-[acyl-carrier protein] reductase (NADPH, B-specific) (EC 1.3.1.9), no gene assigned.
- MALONYL_ACP + Dodecanoyl_ACPs + H+ => ACP + 3 oxo myristoyl ACPs + CARBON-DIOXIDE in the plastid. RXN-9535:3-oxoacyl-[acyl-carrier protein] synthase (EC 2.3.1.41), no gene assigned.
- 3 oxo myristoyl ACPs + NADPH + H+ => R 3 hydroxymyristoyl ACPs + NADP in the plastid. RXN-9536:3-oxoacyl-[acyl-carrier protein] reductase (EC 1.1.1.100), no gene assigned.
- R 3 hydroxymyristoyl ACPs => Tetradec 2 enoyl ACPs + H2O in the plastid. RXN-9537:3-hydroxyoctanoyl-[acyl-carrier protein] dehydratase (EC 4.2.1.59), no gene assigned.
- Tetradec 2 enoyl ACPs + NADH + H+ => Myristoyl_ACPs + NAD in the plastid. RXN-9662:Enoyl-[acyl-carrier protein] reductase (NADPH, B-specific) (EC 1.3.1.9), no gene assigned.
- H+ + MALONYL_ACP + Myristoyl_ACPs => CARBON-DIOXIDE + 3 oxo palmitoyl ACPs + ACP in the plastid. RXN-9539:3-oxoacyl-[acyl-carrier protein] synthase (EC 2.3.1.41), no gene assigned.
- H+ + 3 oxo palmitoyl ACPs + NADPH => R 3 Hydroxypalmitoyl ACPs + NADP in the plastid. RXN-9540:3-oxoacyl-[acyl-carrier protein] reductase (EC 1.1.1.100), no gene assigned.
- R 3 Hydroxypalmitoyl ACPs => 2 Hexadecenoyl ACPs + H2O in the plastid. 4.2.1.61-RXN:a 3-hydroxypalmitoyl-[acyl-carrier protein] dehydratase, no gene assigned.
- 2 Hexadecenoyl ACPs + NADH + H+ => Palmitoyl_ACPs + NAD in the plastid. RXN-9663:Enoyl-[acyl-carrier protein] reductase (NADPH, B-specific) (EC 1.3.1.9), no gene assigned.
- H2O + Palmitoyl_ACPs => ACP + Palmitate + H+ in the plastid. RXN-9549:NIL (EC 3.1.2.14), no gene assigned.